De Novo Triacylglycerol Biosynthesis TG(24:1(15Z)/18:1(11Z)/22:6(4Z,7Z,10Z,13Z,16Z,19Z)) (PW158077)

Organism: Bos taurus
Category: Metabolic
Propagated by homology from PW024781

Description:
A triglyceride (TG, triacylglycerol, TAG, or triacylglyceride) is an ester derived from glycerol and three fatty acids. Triglycerides are the main constituents of body fat in humans and other animals, as well as vegetable fat. They are also present in the blood to enable the bidirectional transference of adipose fat and blood glucose from the liver, and are a major component of human skin oils. (Wikipedia) De novo biosynthesis of triglycerides is also known as the phosphatidic acid pathway, and it is mainly associated with the liver and adipose tissue. All membrane-localized enzymes are coloured dark green in the image. First, dihydroxyacetone phosphate (or glycerone phosphate) from glycolysis is used by the cytosolic enzyme glycerol-3-phosphate dehydrogenase [NAD(+)] to synthesize sn-glycerol 3-phosphate. Second, the mitochondrial outer membrane enzyme glycerol-3-phosphate acyltransferase esterifies an acyl-group to the sn-1 position of sn-glycerol 3-phosphate to form 1-acyl-sn-glycerol 3-phosphate (lysophosphatidic acid or LPA). The next three steps are localized to the endoplasmic reticulum membrane. The enzyme 1-acyl-sn-glycerol-3-phosphate acyltransferase converts LPA into phosphatidic acid (1,2-diacyl-sn-glycerol 3-phosphate) by esterifying an acyl-group to the sn-2 position of the glycerol backbone. Next, magnesium-dependent phosphatidate phosphatase catalyzes the conversion of phosphatidic acid into diacylglycerol. Last, the enzyme diacylglycerol O-acyltransferase synthesizes triacylglycerol from diacylglycerol and a fatty acyl-CoA.

Reactions among these elements:
1. Dihydroxyacetone phosphate + NADH => Glycerol 3-phosphate + NAD; enzyme: Glycerol-3-phosphate dehydrogenase [NAD(+)], cytoplasmic (GPD1)
2. Nervonoyl-CoA + Glycerol 3-phosphate => Coenzyme A + LysoPA(24:1(15Z)/0:0); enzyme: Glycerol-3-phosphate acyltransferase (GNPAT)
3. LysoPA(24:1(15Z)/0:0) + cis-Vaccenoyl-CoA => Coenzyme A + PA(24:1(15Z)/18:1(11Z)); enzyme: 1-Acyl-sn-glycerol-3-phosphate acyltransferase
4. PA(24:1(15Z)/18:1(11Z)) + Water => DG(24:1(15Z)/18:1(11Z)/0:0) + Phosphate; enzyme: Phosphatidate phosphatase
5. DG(24:1(15Z)/18:1(11Z)/0:0) + Docosahexaenoyl-CoA => TG(24:1(15Z)/18:1(11Z)/22:6(4Z,7Z,10Z,13Z,16Z,19Z)) + Coenzyme A; enzyme: Diacylglycerol O-acyltransferase

Proteins:
Glycerol-3-phosphate dehydrogenase [NAD(+)], cytoplasmic (GPD1, Q5EA88); Glycerol-3-phosphate dehydrogenase [NAD(+)], cytoplasmic (GPD1, Q2HJE6); Glycerol-3-phosphate acyltransferase; 1-acyl-sn-glycerol-3-phosphate acyltransferase

Genes in the diagram:
GPAM, AGPAT1, LPIN1, DGAT1

Metabolites:
cis-Vaccenoyl-CoA; Coenzyme A; DG(24:1(15Z)/18:1(11Z)/0:0); Dihydroxyacetone phosphate; Docosahexaenoyl-CoA; Glycerol 3-phosphate; Hydrogen Ion; LysoPA(24:1(15Z)/0:0); NAD; NADH; Nervonoyl-CoA; PA(24:1(15Z)/18:1(11Z)); Phosphate; TG(24:1(15Z)/18:1(11Z)/22:6(4Z,7Z,10Z,13Z,16Z,19Z)); Water